# Pantothenate and CoA biosynthesis - Methylobacterium sp. AMS5
KEGG pathway meta00770
Organism: Methylobacterium sp. AMS5 (Prokaryotes > Bacteria > Alphaproteobacteria > Methylobacterium)
The steps and any description are KEGG's general ones. This genome's genes are matched to them by orthology.
Class: Metabolism > Metabolism of cofactors and vitamins

[Coenzyme A biosynthesis, pantothenate => CoA (module M00120, complete in this genome)]
1) Pantothenate => D-4'-Phosphopantothenate. ATP + Pantothenate <=> ADP + D-4'-Phosphopantothenate (R03018, EC 2.7.1.33). Catalysed by type I pantothenate kinase: Y590_12195.
2) D-4'-Phosphopantothenate => (R)-4'-Phosphopantothenoyl-L-cysteine. CTP + D-4'-Phosphopantothenate + L-Cysteine <=> CMP + Diphosphate + (R)-4'-Phosphopantothenoyl-L-cysteine (R04231, EC 6.3.2.5). Catalysed by phosphopantothenoylcysteine decarboxylase / phosphopantothenate---cysteine ligase: Y590_19525.
3) (R)-4'-Phosphopantothenoyl-L-cysteine => Pantetheine 4'-phosphate. (R)-4'-Phosphopantothenoyl-L-cysteine <=> Pantetheine 4'-phosphate + CO2 (R03269, EC 4.1.1.36). Catalysed by phosphopantothenoylcysteine decarboxylase / phosphopantothenate---cysteine ligase: Y590_19525.
4) Pantetheine 4'-phosphate <=> Dephospho-CoA. ATP + Pantetheine 4'-phosphate <=> Diphosphate + Dephospho-CoA (R03035, EC 2.7.7.3). Catalysed by pantetheine-phosphate adenylyltransferase: Y590_23405.
5) Dephospho-CoA => CoA. ATP + Dephospho-CoA <=> ADP + CoA (R00130, EC 2.7.1.24). Catalysed by dephospho-CoA kinase: Y590_06940.

[Pantothenate biosynthesis, valine/L-aspartate => pantothenate (module M00119, partly present)]
1) L-Valine <=> 3-Methyl-2-oxobutanoic acid. L-Valine + 2-Oxoglutarate <=> 3-Methyl-2-oxobutanoic acid + L-Glutamate (R01214, EC 2.6.1.42). Catalysed by branched-chain amino acid aminotransferase: Y590_12360, Y590_19420, Y590_23555.
2) 3-Methyl-2-oxobutanoic acid => 2-Dehydropantoate. 5,10-Methylenetetrahydrofolate + 3-Methyl-2-oxobutanoic acid + H2O <=> Tetrahydrofolate + 2-Dehydropantoate (R01226, EC 2.1.2.11). Catalysed by 3-methyl-2-oxobutanoate hydroxymethyltransferase: Y590_08465.
3) 2-Dehydropantoate <=> (R)-Pantoate. (R)-Pantoate + NADP+ <=> 2-Dehydropantoate + NADPH + H+ (R02472, EC 1.1.1.169). Catalysed by 2-dehydropantoate 2-reductase: Y590_10265, Y590_14215.
4) New starting compound: L-Aspartate => beta-Alanine. Reaction R00489. No gene is listed for this step.
5) (R)-Pantoate + beta-Alanine => Pantothenate. ATP + (R)-Pantoate + beta-Alanine <=> AMP + Diphosphate + Pantothenate (R02473, EC 6.3.2.1). Catalysed by pantoate--beta-alanine ligase: Y590_10760.

[Further reactions]
- Pantetheine 4'-phosphate <=> Dephospho-CoA. Dephospho-CoA + H2O <=> Pantetheine 4'-phosphate + AMP (R03036, EC 3.6.1.9). Catalysed by nucleoside triphosphate diphosphatase: Y590_19455.
- CoA + Apo-[acyl-carrier protein] => Acyl-carrier protein + Adenosine 3',5'-bisphosphate. CoA + Apo-[acyl-carrier protein] <=> Adenosine 3',5'-bisphosphate + Acyl-carrier protein (R01625, EC 2.7.8.7, 2.7.8.-). Catalysed by holo-[acyl-carrier protein] synthase: Y590_10920; 4'-phosphopantetheinyl transferase: Y590_06915.
- Pyruvate => (S)-2-Acetolactate. (S)-2-Acetolactate + CO2 <=> 2 Pyruvate (R00226, EC 2.2.1.6). Catalysed by acetolactate synthase I/II/III large subunit: Y590_23545, Y590_24880; acetolactate synthase I/III small subunit: Y590_24890.
- (S)-2-Acetolactate => (R)-2,3-Dihydroxy-3-methylbutanoate. (R)-2,3-Dihydroxy-3-methylbutanoate + NADP+ <=> (S)-2-Acetolactate + NADPH + H+ (R04439, EC 1.1.1.86). Catalysed by ketol-acid reductoisomerase: Y590_00875.
- (R)-2,3-Dihydroxy-3-methylbutanoate => 3-Methyl-2-oxobutanoic acid. (R)-2,3-Dihydroxy-3-methylbutanoate <=> 3-Methyl-2-oxobutanoic acid + H2O (R04441, EC 4.2.1.9). Catalysed by dihydroxy-acid dehydratase: Y590_09295, Y590_12855.
- 3-Ureidopropionate => beta-Alanine. 3-Ureidopropionate + H2O <=> beta-Alanine + CO2 + Ammonia (R00905, EC 3.5.1.6). Catalysed by beta-ureidopropionase / N-carbamoyl-L-amino-acid hydrolase: Y590_17615, Y590_18635.
- Pantetheine => Pantetheine 4'-phosphate. ATP + Pantetheine <=> ADP + Pantetheine 4'-phosphate (R02971, EC 2.7.1.33). Catalysed by type I pantothenate kinase: Y590_12195.
- N-((R)-Pantothenoyl)-L-cysteine => (R)-4'-Phosphopantothenoyl-L-cysteine. ATP + N-((R)-Pantothenoyl)-L-cysteine <=> ADP + (R)-4'-Phosphopantothenoyl-L-cysteine (R04391, EC 2.7.1.33). Catalysed by type I pantothenate kinase: Y590_12195.

[Modules complete in this genome]
- Valine/isoleucine biosynthesis, pyruvate => valine / 2-oxobutanoate => isoleucine (M00019)
- Coenzyme A biosynthesis, pantothenate => CoA (M00120)
